One subsystem of RAW264_7_finalmodel (mabouelkheirdepauw/modelwithlactateandacetate), a genome-scale metabolic model of Mus musculus: 26 reactions and 26 genes.

1. Isoleucine transaminase, EC 2.6.1.42
   2-Oxoglutarate + L-Isoleucine ⇌ (S)-3-Methyl-2-oxopentanoate + L-Glutamate  (cytoplasm)
   Genes: Bcat1

2. Leucine transaminase, EC 2.6.1.42, 2.6.1.6, 2.6.1.67
   2-Oxoglutarate + L-Leucine ⇌ 4-Methyl-2-oxopentanoate + L-Glutamate  (cytoplasm)
   Genes: Bcat1

3. Valine transaminase, EC 2.6.1.42, 2.6.1.6
   2-Oxoglutarate + L-Valine ⇌ 3-Methyl-2-oxobutanoate + L-Glutamate  (cytoplasm)
   Genes: Bcat1

4. Isoleucine transaminase  mitochondrial, EC 2.6.1.42
   2-Oxoglutarate + L-Isoleucine ⇌ (S)-3-Methyl-2-oxopentanoate + L-Glutamate  (mitochondrion)
   Genes: Bcat2

5. 2-oxoisovalerate dehydrogenase (acylating; 3-methyl-2-oxopentanoate), mitochondrial, EC 1.2.1, 1.2.1.25
   (S)-3-Methyl-2-oxopentanoate + CoA + NAD+ → 2-Methylbutanoyl-CoA + CO2 + NADH  (mitochondrion)
   Genes: (Dbt) and (Bckdhb and Bckdha) and (Dld) or (Dbt) and (Dld) and (Bckdhb and Bckdha)

6. 2-methylacyl-coa dehydrogenase, trans-2-Methylbut-2-enoyl-CoA forming, EC 1.3.99.3
   2-Methylbutanoyl-CoA + FAD → trans-2-Methylbut-2-enoyl-CoA + FADH2  (mitochondrion)
   Genes: (Acadsb) or (Acadm)

7. Enoyl-coa hydratase, 3-Hydroxy-2-methylbutyryl-CoA forming, EC 4.2.1.17
   trans-2-Methylbut-2-enoyl-CoA + H2O ⇌ (S)-3-Hydroxy-2-methylbutyryl-CoA  (mitochondrion)
   Genes: (Echs1) or (Hadha) and (Hadhb-ps)

8. (2S,3S)-3-hydroxy-2-methylbutanoyl-CoA:NAD+ oxidoreductase, EC 1.1.1.178, 1.1.1.35
   (S)-3-Hydroxy-2-methylbutyryl-CoA + NAD+ ⇌ 2-Methyl-3-acetoacetyl-CoA + H+ + NADH  (mitochondrion)
   Genes: Hsd17b10

9. Acetyl-CoA C-acyltransferase, EC 2.3.1.16, 2.3.1.9
   2-Methyl-3-acetoacetyl-CoA + CoA ⇌ Acetyl-CoA + Propanoyl-CoA  (mitochondrion)
   Genes: Acat1

10. Propionyl-CoA carboxylase, mitochondrial, EC 6.4.1.3
   ATP + Bicarbonate + Propanoyl-CoA → ADP + H+ + (S)-Methylmalonyl-CoA + Phosphate  (mitochondrion)
   Genes: Pccb and Pcca

11. Methylmalonyl-CoA epimerase/racemase, EC 5.1.99.1
   (R)-Methylmalonyl-CoA ⇌ (S)-Methylmalonyl-CoA  (mitochondrion)
   Genes: Mcee

12. Leucine transaminase  mitochondrial, EC 2.6.1.42, 2.6.1.6, 2.6.1.67
   2-Oxoglutarate + L-Leucine ⇌ 4-Methyl-2-oxopentanoate + L-Glutamate  (mitochondrion)
   Genes: Bcat2

13. 2-oxoisovalerate dehydrogenase (acylating; 4-methyl-2-oxopentaoate), mitochondrial, EC 1.2.1, 1.2.1.25
   4-Methyl-2-oxopentanoate + CoA + NAD+ → CO2 + Isovaleryl-CoA + NADH  (mitochondrion)
   Genes: (Dbt) and (Bckdhb and Bckdha) and (Dld) or (Dbt) and (Dld) and (Bckdhb and Bckdha)

14. Isovaleryl-coa dehydrogenase, EC 1.3.8.4, 1.3.8.7, 1.3.99.10
   FAD + Isovaleryl-CoA → 3-Methylbut-2-enoyl-CoA + FADH2  (mitochondrion)
   Genes: Ivd

15. Methylcrotonoyl-CoA carboxylase, mitochondrial, EC 6.4.1.4
   3-Methylbut-2-enoyl-CoA + ATP + Bicarbonate ⇌ 3-Methylglutaconyl-CoA + ADP + H+ + Phosphate  (mitochondrion)
   Genes: Mccc1 and Mccc2

16. Methylglutaconyl-coa hydratase, EC 4.2.1.18
   3-Methylglutaconyl-CoA + H2O ⇌ Hydroxymethylglutaryl-CoA  (mitochondrion)
   Genes: Auh

17. VALTAm
   2-Oxoglutarate + L-Valine ⇌ 3-Methyl-2-oxobutanoate + L-Glutamate  (mitochondrion)
   Genes: Bcat2

18. 2-oxoisovalerate dehydrogenase (acylating; 3-methyl-2-oxobutanoate), mitochondrial, EC 1.2.1.25
   3-Methyl-2-oxobutanoate + CoA + NAD+ → CO2 + Isobutyryl-CoA + NADH  (mitochondrion)
   Genes: (Dbt) and (Bckdhb and Bckdha) and (Dld) or (Dbt) and (Dld) and (Bckdhb and Bckdha)

19. 2-methylacyl-coa dehydrogenase, 2-Methylprop-2-enoyl-CoA forming, EC 1.3.8, 1.3.99.3
   FAD + Isobutyryl-CoA → 2-Methylprop-2-enoyl-CoA + FADH2  (mitochondrion)
   Genes: (Acadm) or (Acad8)

20. Enoyl-coa hydratase, 3-Hydroxyisobutyryl-CoA forming, EC 4.2.1.17
   2-Methylprop-2-enoyl-CoA + H2O ⇌ (S)-3-Hydroxyisobutyryl-CoA  (mitochondrion)
   Genes: (Echs1) or (Hadha) and (Hadhb-ps)

21. 3-hydroxyisobutyryl-CoA hydrolase, mitochondrial, EC 3.1.2.4
   (S)-3-Hydroxyisobutyryl-CoA + H2O → 3-Hydroxy-2-methylpropanoate + CoA + H+  (mitochondrion)

22. 3-hydroxyisobutyrate dehydrogenase, mitochondrial, EC 1.1.1.31
   3-Hydroxy-2-methylpropanoate + NAD+ ⇌ 2-Methyl-3-oxopropanoate + H+ + NADH  (mitochondrion)
   Genes: Hibadh

23. Methylmalonate-semialdehyde dehydrogenase, EC 1.2.1.27
   2-Methyl-3-oxopropanoate + CoA + NAD+ → CO2 + NADH + Propanoyl-CoA  (mitochondrion)
   Genes: Aldh6a1

24. Malonate-semialdehyde dehydrogenase (acetylating), mitochondrial, EC 1.2.1.18
   2-Methyl-3-oxopropanoate + CoA + NAD+ → H+ + (R)-Methylmalonyl-CoA + NADH  (mitochondrion)

25. Methylmalonyl-CoA mutase, EC 5.4.99.2
   (R)-Methylmalonyl-CoA ⇌ Succinyl-CoA  (mitochondrion)
   Genes: Mmut

26. 3-oxoacid CoA-transferase, EC 2.8.3.5
   Acetoacetate + Succinyl-CoA ⇌ Acetoacetyl-CoA + Succinate  (mitochondrion)
   Genes: (Oxct1) or (Oxct2b)

Genes: Acat1, Acadsb, Acadm, Ivd, Acad8, Echs1, Hadha, Hadhb-ps, Hsd17b10, Hibadh, Bcat1, Bcat2, Mccc1, Mccc2, Auh, Mcee, Mmut, Aldh6a1, Oxct1, Oxct2b, Dbt, Bckdhb, Bckdha, Dld, Pccb, Pcca

Subsystem: and Isoleucine Metabolism